One subsystem of Path2Models BMID000000140454, a genome-scale metabolic model of Bradyrhizobium japonicum (strain USDA 110): 19 reactions and 25 genes.
The model assigns no subsystems; reactions are grouped by the KEGG pathway of their KEGG reaction, so a group may be only a fragment of its pathway. Arrows are two-way because the pipeline did not curate directions.

reaction | equation | compartment | EC | gene rule | PMID
alpha-Pinene dehydrogenase | H2O + Myrtenol + an oxidized electron acceptor ⇌ AH2 + dioxygen + alpha-pinene | intracellular | 1.14.-.- | bll0894 or bll1070 or bll2856 or bll2905 or bll6537 or bll7012 or blr3832 | -
alpha-Pinene monooxygenase | H2O + pinocarveol ⇌ 2 H(+) + dioxygen + alpha-pinene + 2 e(-) | intracellular | 1.14.-.- | bll0894 or bll1070 or bll2856 or bll2905 or bll6537 or bll7012 or blr3832 | -
alpha-Pinene monooxygenase | H2O + alpha-pinene oxide + NAD(+) ⇌ H(+) + NADH(2-) + dioxygen + alpha-pinene | intracellular | 1.14.13.- | blr7582 | -
limonene 1,2-monooxygenase | H2O + (4R)-limonene 1beta,2beta-epoxide + NAD(+) ⇌ H(+) + NADH(2-) + dioxygen + (4R)-limonene | intracellular | 1.14.13.107 | bll0895 | -
limonene,NADPH:oxygen oxidoreductase | H2O + (4R)-limonene 1beta,2beta-epoxide + NADP(+) ⇌ H(+) + dioxygen + NADPH + (4R)-limonene | intracellular | 1.14.13.107 | bll0895 | -
(S)-limonene,NADH:oxygen oxidoreductase | H2O + a (4S)-1,2-epoxymenth-8-ene + NAD(+) ⇌ H(+) + NADH(2-) + dioxygen + (4S)-limonene | intracellular | 1.14.13.107 | bll0895 | -
(S)-limonene,NADPH:oxygen oxidoreductase | H2O + NADP(+) + a (4S)-1,2-epoxymenth-8-ene ⇌ H(+) + dioxygen + NADPH + (4S)-limonene | intracellular | 1.14.13.107 | bll0895 | -
Aldehyde:NAD+ oxidoreductase | H2O + perillyl aldehyde + NAD(+) ⇌ 2 H(+) + NADH(2-) + perillate | intracellular | 1.2.1.3 | bll4784 or bll6322 or bll7607 or blr2816 or blr3776 or blr5873 | -
perillic acid:CoA ligase (ADP-forming) | H2O + ADP + phosphate + Perillyl-CoA ⇌ CoA + perillate + ATP | intracellular | 6.2.1.- | bll3856 | -
perillic acid:CoA ligase (AMP-forming) | diphosphate(3-) + AMP + H2O + Perillyl-CoA ⇌ CoA + perillate + ATP | intracellular | 6.2.1.- | bll3856 | -
trans-2-Methyl-5-isopropylhexa-2,5-dienoyl-CoA hydro-lyase | 3-Hydroxy-2,6-dimethyl-5-methylene-heptanoyl-CoA ⇌ trans-2-Methyl-5-isopropylhexa-2,5-dienoyl-CoA + H2O | intracellular | 4.2.1.17 | bll3036 or blr1160 or blr2428 or blr3445 or blr3956 or blr7268 | -
trans-2-Methyl-5-isopropylhexa-2,5-dienoate-CoA ligase | diphosphate(3-) + trans-2-Methyl-5-isopropylhexa-2,5-dienoyl-CoA + AMP ⇌ CoA + ATP + trans-2-Methyl-5-isopropylhexa-2,5-dienoic acid | intracellular | 6.2.1.- | bll3856 | -
cis-2-Methyl-5-isopropylhexa-2,5-dienoyl-CoA hydro-lyase | 3-Hydroxy-2,6-dimethyl-5-methylene-heptanoyl-CoA ⇌ cis-2-Methyl-5-isopropylhexa-2,5-dienoyl-CoA + H2O | intracellular | 4.2.1.17 | bll3036 or blr1160 or blr2428 or blr3445 or blr3956 or blr7268 | -
cis-2-Methyl-5-isopropylhexa-2,5-dienoate-CoA ligase | cis-2-Methyl-5-isopropylhexa-2,5-dienoyl-CoA + diphosphate(3-) + AMP ⇌ CoA + ATP + cis-2-Methyl-5-isopropylhexa-2,5-dienoic acid | intracellular | 6.2.1.- | bll3856 | -
2,6-Dimethyl-5-methylene-3-oxo-heptanoyl-CoA C-acetyltransferase | CoA + 2,6-Dimethyl-5-methylene-3-oxo-heptanoyl-CoA ⇌ propionyl-CoA(4-) + 3-Isopropylbut-3-enoyl-CoA | intracellular | 2.3.1.- | bll4688 or blr7948 | -
R06397 | (3S)-3-isopropenyl-6-oxoheptanoate ⇌ (3S)-3-Isopropenyl-6-oxoheptanoyl-CoA | intracellular | 6.2.1.- | bll3856 | -
2-hydroxy-4-isopropenylcyclohexane-1-carboxyl-CoA hydro-lyase | H2O + Perillyl-CoA ⇌ 2-Hydroxy-4-isopropenylcyclohexane-1-carboxyl-CoA | intracellular | 4.2.1.- | bll5831 | -
(3R)-3-isopropenyl-6-oxoheptanoate:CoA ligase (ADP-forming) | H2O + ADP + phosphate + (3R)-3-Isopropenyl-6-oxoheptanoyl-CoA ⇌ CoA + ATP + (3R)-3-isopropenyl-6-oxoheptanoate | intracellular | 6.2.1.- | bll3856 | -
(3R)-3-isopropenyl-6-oxoheptanoate:CoA ligase (AMP-forming) | diphosphate(3-) + AMP + H2O + (3R)-3-Isopropenyl-6-oxoheptanoyl-CoA ⇌ CoA + ATP + (3R)-3-isopropenyl-6-oxoheptanoate | intracellular | 6.2.1.- | bll3856 | -

Genes: bll0894, bll1070, bll2856, bll2905, bll6537, bll7012, blr3832, blr7582, bll0895, bll4784, bll6322, bll7607, blr2816, blr3776, blr5873, bll3856, bll3036, blr1160, blr2428, blr3445, blr3956, blr7268, bll4688, blr7948, bll5831

Subsystem: Limonene and pinene degradation